Histidine metabolism in Treponema denticola ATCC 35404
Subsystem of AGORA2 Treponema denticola ATCC 35404, a genome-scale metabolic model of Treponema denticola ATCC 35404, version 2.01. It holds 4 reactions and 4 genes.

reaction | equation | compartment | EC | gene rule | PMID
Histidase | L-histidine → Ammonium + Urocanate | cytosol | 4.3.1.3 | HMPREF9721_RS10055 | -
Urocanase | H2O + Urocanate → 4-Imidazolone-5-propanoate | cytosol | 4.2.1.49 | HMPREF9721_RS06340 | -
Imidazolonepropionase | 4-Imidazolone-5-propanoate + H2O → N-Formimidoyl-L-glutamate + H+ | cytosol | 3.5.2.7 | HMPREF9721_RS07435 | -
Imidazole Acetaldeyde Dehydrogenase | H2O + imidazole-4-acetaldehyde + NAD+ → 2 H+ + imidazol-4-ylacetate + NADH | cytosol | 1.2.1.3 | HMPREF9721_RS05895 | -

Genes: HMPREF9721_RS10055, HMPREF9721_RS05895, HMPREF9721_RS07435, HMPREF9721_RS06340